One subsystem of ccme_p (ZOROLOLO/Chroococcidiopsis_GEM), a genome-scale metabolic model of an organism or community that the file does not name: 16 reactions and 1 gene.

1. glycosyl hydrolase family 35 protein, EC 3.2.1.23
   H2O + Lactose-6-phosphate => Phosphate + LACT  (cytosol)
   Genes: NZ_CP083761_1_1846

2. Lactose galactohydrolase, EC 3.2.1.23
   H2O + LACT => D-Glucose + Galactose  (cytosol)
   Genes: NZ_CP083761_1_1846

3. Lactose galactohydrolase, EC 3.2.1.23
   H2O + LACT => Galactose + ALPHA-D-GLUCOSE  (cytosol)
   Genes: NZ_CP083761_1_1846

4. Lactose galactohydrolase, EC 3.2.1.23
   H2O + LACT => beta D-Galactose + ALPHA-D-GLUCOSE  (cytosol)
   Genes: NZ_CP083761_1_1846

5. Lactase, EC 3.2.1.23
   H2O + LACT => beta-D-Glucose + beta D-Galactose  (cytosol)
   Genes: NZ_CP083761_1_1846

6. beta-D-Galactosyl-1,4-beta-D-glucosylceramide galactohydrolase, EC 3.2.1.23
   H2O + LacCer => beta D-Galactose + Glucocerebroside  (cytosol)
   Genes: NZ_CP083761_1_1846

7. 3-Ketolactose galactohydrolase, EC 3.2.1.23
   H2O + 3-Ketolactose => beta-D-Glucose + 3-Keto-beta-D-galactose  (cytosol)
   Genes: NZ_CP083761_1_1846

8. Gal-beta1->3GalNAc-beta1->4Gal-beta1->4Glc-beta1->1'Cer galactohydrolase, EC 3.2.1.23
   H2O + GA1 => Galactose + GA2  (cytosol)
   Genes: NZ_CP083761_1_1846

9. glycosyl hydrolase family 35 protein, EC 3.2.1.23
   H2O + GM1 <=> Galactose + GM2  (cytosol)
   Genes: NZ_CP083761_1_1846

10. beta-D-Galactosyl-1,4-beta-D-glucosylceramide galactohydrolase, EC 3.2.1.23
   H2O + LacCer => Galactose + Glucocerebroside  (cytosol)
   Genes: NZ_CP083761_1_1846

11. D-Galactosyl-N-acetyl-D-galactosaminyl-(N-acetylneuraminyl)-D- galactosyl-D-glucosylceramide galactohydrolase, EC 3.2.1.23
   H2O + GM1 => Galactose + GM2  (cytosol)
   Genes: NZ_CP083761_1_1846

12. R06099, EC 3.2.1.23
   H2O + LacCer => Glucocerebroside + alpha-D-Galactose  (cytosol)
   Genes: NZ_CP083761_1_1846

13. D-Galactosyl-N-acetyl-D-galactosaminyl-(N-acetylneuraminyl)-D- galactosyl-D-glucosylceramide galactohydrolase, EC 3.2.1.23
   H2O + GM1 => beta D-Galactose + GM2  (cytosol)
   Genes: NZ_CP083761_1_1846

14. D-Galactosyl-N-acetyl-D-galactosaminyl-(N-acetylneuraminyl)-D- galactosyl-D-glucosylceramide galactohydrolase, EC 3.2.1.23
   H2O + GM1 => GM2 + alpha-D-Galactose  (cytosol)
   Genes: NZ_CP083761_1_1846

15. Gal-beta1->3GalNAc-beta1->4Gal-beta1->4Glc-beta1->1'Cer galactohydrolase, EC 3.2.1.23
   H2O + GA1 => beta D-Galactose + GA2  (cytosol)
   Genes: NZ_CP083761_1_1846

16. Gal-beta1->3GalNAc-beta1->4Gal-beta1->4Glc-beta1->1'Cer galactohydrolase, EC 3.2.1.23
   H2O + GA1 => GA2 + alpha-D-Galactose  (cytosol)
   Genes: NZ_CP083761_1_1846

Subsystem: MUC-GLYCAN DEG